Combined_mass_charge_balanced_model (diCenzo-Lab/011_2023_Soybean_FBA): Reactions with no subsystem (part 4 of 10)
Organism: an organism or community that the file does not name
1472 reactions and 5198 genes.

415. Leave R CELLULOSE-SYNTHASE-GDP-FORMING-RXN c
   Leave_MNXM90088 → Leave_MNXM1 + Leave_MNXM30 + Leave_MNXM4897  (cytosol)
   Genes: Leave_GN7V-51037 or Leave_GN7V-62964 or Leave_GN7V-47877 or Leave_GN7V-57979 or Leave_GN7V-41012 or Leave_GN7V-46950

416. Leave R RXNQT-4141 c
   Leave_MNXM1425 + Leave_MNXM1 + Leave_MNXM9 → Leave_MNXM30 + Leave_MNXM7476  (cytosol)
   Genes: Leave_GN7V-42813 or Leave_GN7V-53190 or Leave_GN7V-53871 or Leave_GN7V-60188

417. Leave R SAMDECARB-RXN c
   Leave_MNXM16 + Leave_MNXM1 → Leave_MNXM13 + Leave_MNXM321  (cytosol)
   Genes: Leave_GN7V-40680 or Leave_GN7V-43102 or Leave_GN7V-54396 or Leave_GN7V-55877 or Leave_GN7V-56029 or Leave_GN7V-57214 or Leave_GN7V-57909 or Leave_GN7V-61051 or Leave_GN7V-63098

418. Leave R SULFATE-ADENYLYLTRANS-RXN c
   Leave_MNXM1 + Leave_MNXM3 + Leave_MNXM58 → Leave_MNXM11 + Leave_MNXM287  (cytosol)
   Genes: Leave_GN7V-45513 or Leave_GN7V-49196 or Leave_GN7V-48687 or Leave_GN7V-45934

419. Leave R THI-P-SYN-RXN c
   Leave_MNXM1135 + Leave_MNXM1 + Leave_MNXM960 → Leave_MNXM11 + Leave_MNXM662  (cytosol)
   Genes: Leave_GN7V-63291 or Leave_GN7V-44814 or Leave_GN7V-65539 or Leave_GN7V-66546 or Leave_GN7V-66623

420. Leave R RXNQT-4191 c
   Leave_MNXM2 + Leave_MNXM662 → Leave_MNXM322 + Leave_MNXM9  (cytosol)

421. Leave R THIAMINASE-RXN c
   Leave_MNXM2 + Leave_MNXM322 → Leave_MNXM1 + Leave_MNXM874 + Leave_MNXM962  (cytosol)
   Genes: Leave_GN7V-65490 or Leave_GN7V-66638

422. Leave R TRANS-CINNAMATE-4-MONOOXYGENASE-RXN c
   Leave_MNXM1 + Leave_MNXM438 + Leave_MNXM4 + Leave_MNXM6 → Leave_MNXM2 + Leave_MNXM505 + Leave_MNXM5  (cytosol)
   Genes: Leave_GN7V-61551 or Leave_GN7V-46708 or Leave_GN7V-58916 or Leave_GN7V-59177

423. Leave R GLUTAMIN-RXN c
   Leave_MNXM2 + Leave_MNXM37 → Leave_MNXM15 + Leave_MNXM89557  (cytosol)
   Genes: Leave_GN7V-62829 or Leave_GN7V-62090 or Leave_GN7V-61857 or Leave_GN7V-43205 or Leave_GN7V-64537 or Leave_GN7V-64627 or Leave_GN7V-65032 or Leave_GN7V-65751 or Leave_GN7V-65991 or Leave_GN7V-41274 or Leave_GN7V-42050 or Leave_GN7V-43803 or Leave_GN7V-44377 or Leave_GN7V-45656 or Leave_GN7V-46118 or Leave_GN7V-47631 or Leave_GN7V-47785 or Leave_GN7V-47939 or Leave_GN7V-48118 or Leave_GN7V-49924 or Leave_GN7V-52289 or Leave_GN7V-53237 or Leave_GN7V-56809 or Leave_GN7V-60301 or Leave_GN7V-62859

424. Leave R BRANCHED-CHAINAMINOTRANSFERVAL-RXN c
   Leave_MNXM199 + Leave_MNXM20 ⇌ Leave_MNXM238 + Leave_MNXM89557  (cytosol)
   Genes: Leave_GN7V-55135 or Leave_GN7V-61045

425. Leave R GLURS-RXN c
   Leave_MNXM3 + Leave_MNXM89557 + Leave_MNXM90886 → Leave_MNXM11 + Leave_MNXM14 + Leave_MNXM164670  (cytosol)
   Genes: Leave_GN7V-66667 or Leave_GN7V-40866 or Leave_GN7V-41380 or Leave_GN7V-50443 or Leave_GN7V-52622 or Leave_GN7V-61448

426. TSR_GLT
   0.25 Leave_MNXM2 + 0.25 Leave_MNXM3 + Leave_MNXM89557 + 0.25 Root_MNXM2 + 0.25 Root_MNXM3 → 0.25 Leave_MNXM1 + 0.25 Leave_MNXM7 + 0.25 Leave_MNXM9 + 0.25 Root_MNXM1 + 0.25 Root_MNXM7 + Root_MNXM89557 + 0.25 Root_MNXM9  (cytosol)

427. Leave R UDP-GLUCURONATE-DECARBOXYLASE-RXN c
   Leave_MNXM1 + Leave_MNXM87 → Leave_MNXM13 + Leave_MNXM284  (cytosol)
   Genes: Leave_GN7V-40664 or Leave_GN7V-44636 or Leave_GN7V-45271 or Leave_GN7V-45376 or Leave_GN7V-46065 or Leave_GN7V-46578 or Leave_GN7V-48249 or Leave_GN7V-49980 or Leave_GN7V-50932 or Leave_GN7V-51211 or Leave_GN7V-51216 or Leave_GN7V-51441 or Leave_GN7V-54157 or Leave_GN7V-56714 or Leave_GN7V-57525 or Leave_GN7V-57905 or Leave_GN7V-60780 or Leave_GN7V-61490 or Leave_GN7V-62779 or Leave_GN7V-63285 or Leave_GN7V-63500 or Leave_GN7V-64043

428. Leave R UREIDOGLYCOLATE-HYDROLASE-RXN c
   2 Leave_MNXM1 + Leave_MNXM2 + Leave_MNXM490 → Leave_MNXM13 + 2 Leave_MNXM15 + Leave_MNXM69  (cytosol)
   Genes: Leave_GN7V-43624 or Leave_GN7V-47325 or Leave_GN7V-60603

429. Leave UREIDOGLYCOLATE-LYASE-RXN c
   Leave_MNXM490 ⇌ Leave_MNXM117 + Leave_MNXM69  (cytosol)

430. TSR_PROTON
   0.75 Leave_MNXM1 + 0.25 Leave_MNXM2 + 0.25 Leave_MNXM3 + 0.25 Root_MNXM2 + 0.25 Root_MNXM3 → 0.25 Leave_MNXM7 + 0.25 Leave_MNXM9 + 1.25 Root_MNXM1 + 0.25 Root_MNXM7 + 0.25 Root_MNXM9  (cytosol)

431. Leave R RXN-7913 c
   Leave_MNXM266 + Leave_MNXM3 ⇌ Leave_MNXM411 + Leave_MNXM7  (cytosol)
   Genes: Leave_GN7V-54701 or Leave_GN7V-57850

432. TRS_PROTON
   0.25 Leave_MNXM2 + 0.25 Leave_MNXM3 + 0.75 Root_MNXM1 + 0.25 Root_MNXM2 + 0.25 Root_MNXM3 → 1.25 Leave_MNXM1 + 0.25 Leave_MNXM7 + 0.25 Leave_MNXM9 + 0.25 Root_MNXM7 + 0.25 Root_MNXM9  (cytosol)

433. Bacteroid_PHB_DEPOLY_c
   Bacteroid_phb + Leave_MNXM2 ⇌ Bacteroid_MNXM663 + Leave_MNXM1  (cytosol)

434. Root R ADPREDUCT-RXN c
   Root_MNXM148 + Root_MNXM2 + Root_MNXM374 ⇌ Root_MNXM7 + Root_MNXM96993  (cytosol)

435. Root R CDPKIN-RXN c
   Root_MNXM220 + Root_MNXM3 ⇌ Root_MNXM63 + Root_MNXM7  (cytosol)
   Genes: Root_GN7V-52215 or Root_GN7V-45814 or Root_GN7V-63860 or Root_GN7V-56959

436. Root R P-PANTOCYSLIG-RXN c
   Root_MNXM415 + Root_MNXM55 + Root_MNXM63 → Root_MNXM11 + Root_MNXM1 + Root_MNXM31 + Root_MNXM483  (cytosol)
   Genes: Root_GN7V-48857 or Root_GN7V-62868

437. Root R 2.7.1.90-RXN c
   Root_MNXM11 + Root_MNXM89621 ⇌ Root_MNXM1 + Root_MNXM90006 + Root_MNXM9  (cytosol)
   Genes: Root_GN7V-41729 or Root_GN7V-42592 or Root_GN7V-43959 or Root_GN7V-44369 or Root_GN7V-51164 or Root_GN7V-52282 or Root_GN7V-52417 or Root_GN7V-52437 or Root_GN7V-54647 or Root_GN7V-55758 or Root_GN7V-55937 or Root_GN7V-63268

438. Root R 1.1.1.271-RXN c
   Root_MNXM1 + Root_MNXM516 + Root_MNXM6 → Root_MNXM193 + Root_MNXM5  (cytosol)
   Genes: Root_GN7V-59843 or Root_GN7V-61539

439. Root R 1.2.1.9-RXN c
   Root_MNXM2 + Root_MNXM5 + Root_MNXM74 → Root_MNXM126 + 2 Root_MNXM1 + Root_MNXM6  (cytosol)
   Genes: Root_GN7V-40845 or Root_GN7V-59457 or Root_GN7V-59982

440. Root R 3-PHOSPHOGLYCERATE-PHOSPHATASE-RXN c
   Root_MNXM126 + Root_MNXM2 → Root_MNXM189 + Root_MNXM9  (cytosol)
   Genes: Root_GN7V-42958

441. TRS_Pi
   0.25 Leave_MNXM2 + 0.25 Leave_MNXM3 + 0.25 Root_MNXM2 + 0.25 Root_MNXM3 + 0.75 Root_MNXM9 → 0.25 Leave_MNXM1 + 0.25 Leave_MNXM7 + 1.25 Leave_MNXM9 + 0.25 Root_MNXM1 + 0.25 Root_MNXM7  (cytosol)

442. Root R 1.1.1.34-RXN c
   Root_MNXM197 + 2 Root_MNXM1 + 2 Root_MNXM6 → Root_MNXM12 + Root_MNXM333 + 2 Root_MNXM5  (cytosol)
   Genes: Root_GN7V-40990 or Root_GN7V-42086 or Root_GN7V-42849 or Root_GN7V-46487 or Root_GN7V-48396 or Root_GN7V-55421 or Root_GN7V-56510 or Root_GN7V-57328

443. Root R 4-COUMARATE--COA-LIGASE-RXN c
   Root_MNXM12 + Root_MNXM3 + Root_MNXM505 → Root_MNXM11 + Root_MNXM14 + Root_MNXM264  (cytosol)
   Genes: Root_GN7V-64294 or Root_GN7V-64041 or Root_GN7V-55874 or Root_GN7V-56289 or Root_GN7V-44532 or Root_GN7V-62463 or Root_GN7V-42736 or Root_GN7V-47330 or Root_GN7V-44586 or Root_GN7V-54983 or Root_GN7V-47573 or Root_GN7V-46125 or Root_GN7V-52216 or Root_GN7V-50622 or Root_GN7V-55463 or Root_GN7V-50616 or Root_GN7V-50615 or Root_GN7V-62128 or Root_GN7V-42917 or Root_GN7V-42246 or Root_GN7V-41835 or Root_GN7V-53578 or Root_GN7V-53269 or Root_GN7V-59036 or Root_GN7V-54556 or Root_GN7V-64859

444. Root R GLUC1PURIDYLTRANS-RXN c
   Root_MNXM121 + Root_MNXM1 + Root_MNXM89588 ⇌ Root_MNXM11 + Root_MNXM722710  (cytosol)
   Genes: Root_GN7V-64723 or Root_GN7V-65436 or Root_GN7V-65589 or Root_GN7V-65596 or Root_GN7V-66439 or Root_GN7V-40817 or Root_GN7V-45228 or Root_GN7V-45456 or Root_GN7V-47282 or Root_GN7V-49374 or Root_GN7V-50179 or Root_GN7V-58655 or Root_GN7V-58921 or Root_GN7V-61156

445. Root R HYPOXANPRIBOSYLTRAN-RXN c
   Root_MNXM11 + Root_MNXM125 → Root_MNXM213 + Root_MNXM91  (cytosol)
   Genes: Root_GN7V-46076 or Root_GN7V-51207

446. Root R RXN-7682 c
   Root_MNXM213 + Root_MNXM2 + Root_MNXM8 → Root_MNXM10 + Root_MNXM174 + Root_MNXM1  (cytosol)
   Genes: Root_GN7V-50741 or Root_GN7V-55842

447. Root R 1.5.1.20-RXN c
   Root_MNXM10 + Root_MNXM183 + Root_MNXM1 → Root_MNXM318 + Root_MNXM8  (cytosol)
   Genes: Root_GN7V-52161 or Root_GN7V-63761

448. Root R 1.1.1.255-RXN c
   Root_MNXM615 + Root_MNXM8 → Root_MNXM10 + Root_MNXM1 + Root_MNXM2097  (cytosol)

449. Root R GAPOXNPHOSPHN-RXN c
   Root_MNXM74 + Root_MNXM8 + Root_MNXM9 ⇌ Root_MNXM10 + Root_MNXM1 + Root_MNXM261  (cytosol)
   Genes: Root_GN7V-46171 or Root_GN7V-44444 or Root_GN7V-54075 or Root_GN7V-57445 or Root_GN7V-53553 or Root_GN7V-66521 or Root_GN7V-45370 or Root_GN7V-47655 or Root_GN7V-49632 or Root_GN7V-51082 or Root_GN7V-51273 or Root_GN7V-56340 or Root_GN7V-58526 or Root_GN7V-58711 or Root_GN7V-59014 or Root_GN7V-60975

450. Root R PYRROLINECARBREDUCT-RXN-NAD c
   Root_MNXM10 + Root_MNXM1617 + 2 Root_MNXM1 → Root_MNXM114 + Root_MNXM8  (cytosol)
   Genes: Root_GN7V-47126 or Root_GN7V-56268

451. Root R PROLINE--TRNA-LIGASE-RXN c
   Root_MNXM114 + Root_MNXM3 + Root_MNXM90667 → Root_MNXM11 + Root_MNXM14 + Root_MNXM167416  (cytosol)
   Genes: Root_GN7V-65681 or Root_GN7V-66667 or Root_GN7V-66917 or Root_GN7V-40866 or Root_GN7V-42689 or Root_GN7V-48222 or Root_GN7V-48878 or Root_GN7V-62121

452. Root R INORGPYROPHOSPHAT-RXN c
   Root_MNXM11 + Root_MNXM2 → Root_MNXM1 + 2 Root_MNXM9  (cytosol)
   Genes: Root_GN7V-46444 or Root_GN7V-49466 or Root_GN7V-46090 or Root_GN7V-64113 or Root_GN7V-62885 or Root_GN7V-45335 or Root_GN7V-56475 or Root_GN7V-59272 or Root_GN7V-47792 or Root_GN7V-47565 or Root_GN7V-47076 or Root_GN7V-53102 or Root_GN7V-53619 or Root_GN7V-65081 or Root_GN7V-65632 or Root_GN7V-66359 or Root_GN7V-41666 or Root_GN7V-42119 or Root_GN7V-43763 or Root_GN7V-45923 or Root_GN7V-49114 or Root_GN7V-49735 or Root_GN7V-50412 or Root_GN7V-51924 or Root_GN7V-52041 or Root_GN7V-52653 or Root_GN7V-52861 or Root_GN7V-54500 or Root_GN7V-55259 or Root_GN7V-55782 or Root_GN7V-56148 or Root_GN7V-56190 or Root_GN7V-56434 or Root_GN7V-58080 or Root_GN7V-59401 or Root_GN7V-59535 or Root_GN7V-60217 or Root_GN7V-60448 or Root_GN7V-60665 or Root_GN7V-61407 or Root_GN7V-63272 or Root_GN7V-64459

453. Root R 1.14.13.36-RXN c
   Root_MNXM1 + Root_MNXM2870 + Root_MNXM4 + Root_MNXM6 → Root_MNXM1546 + Root_MNXM2 + Root_MNXM5  (cytosol)
   Genes: Root_GN7V-41511

454. Root R RXN-2622 c
   Root_MNXM12 + Root_MNXM1546 → Root_MNXM443 + Root_MNXM474  (cytosol)
   Genes: Root_GN7V-64351 or Root_GN7V-53575 or Root_GN7V-64695 or Root_GN7V-65366 or Root_GN7V-65445 or Root_GN7V-65910

455. Root R CAFFEOYL-COA-O-METHYLTRANSFERASE-RXN c
   Root_MNXM16 + Root_MNXM443 → Root_MNXM19 + Root_MNXM1 + Root_MNXM406  (cytosol)
   Genes: Root_GN7V-62489 or Root_GN7V-66006 or Root_GN7V-43417 or Root_GN7V-44088 or Root_GN7V-49716 or Root_GN7V-55094 or Root_GN7V-55471 or Root_GN7V-56146 or Root_GN7V-56670 or Root_GN7V-58831 or Root_GN7V-60969 or Root_GN7V-61761 or Root_GN7V-62361 or Root_GN7V-63765

456. Root R ADENOSYLHOMOCYSTEINASE-RXN c
   Root_MNXM19 + Root_MNXM2 → Root_MNXM123 + Root_MNXM212  (cytosol)
   Genes: Root_GN7V-42379 or Root_GN7V-46403 or Root_GN7V-58820 or Root_GN7V-62324

457. Root R ADENOSINE-KINASE-RXN c
   Root_MNXM212 + Root_MNXM3 → Root_MNXM14 + Root_MNXM1 + Root_MNXM7  (cytosol)
   Genes: Root_GN7V-66442 or Root_GN7V-49849 or Root_GN7V-51287 or Root_GN7V-51617 or Root_GN7V-52350 or Root_GN7V-53943

458. Root R ADENYL-KIN-RXN c
   Root_MNXM14 + Root_MNXM3 → 2 Root_MNXM7  (cytosol)
   Genes: Root_GN7V-66511 or Root_GN7V-42186 or Root_GN7V-42576 or Root_GN7V-43034 or Root_GN7V-43101 or Root_GN7V-43222 or Root_GN7V-45076 or Root_GN7V-46322 or Root_GN7V-46627 or Root_GN7V-47378 or Root_GN7V-47649 or Root_GN7V-47889 or Root_GN7V-56104 or Root_GN7V-58443 or Root_GN7V-58456 or Root_GN7V-60018 or Root_GN7V-62314 or Root_GN7V-63430 or Root_GN7V-63706 or Root_GN7V-64152

459. Root R DADPKIN-RXN c
   Root_MNXM374 + Root_MNXM3 ⇌ Root_MNXM286 + Root_MNXM7  (cytosol)
   Genes: Root_GN7V-45814 or Root_GN7V-63860

460. Root R BiomassRoot
   36.5521 Root_MNXM105 + 24.8148 Root_MNXM108 + 25.4945 Root_MNXM10916 + 9.98991 Root_MNXM114 + 73.1291 Root_MNXM118 + 1.89973 Root_MNXM121 + 29.7473 Root_MNXM127 + 25.756 Root_MNXM131 + 20.3366 Root_MNXM140 + 224.364 Root_MNXM1425 + 40.5179 Root_MNXM142 + 681.77 Root_MNXM1542 + 48.6961 Root_MNXM162942 + 47.9047 Root_MNXM162943 + 23.9382 Root_MNXM162944 + 0.243643 Root_MNXM163775 + 28.3815 Root_MNXM164670 + 120.018 Root_MNXM164671 + 26.9478 Root_MNXM16648 + 10.92 Root_MNXM16649 + 16.0322 Root_MNXM16655 + 36.5117 Root_MNXM167414 + 36.7461 Root_MNXM167416 + 29.8354 Root_MNXM167417 + 0.188491 Root_MNXM167418 + 37.0417 Root_MNXM167419 + 4.43973 Root_MNXM167 + 51.9526 Root_MNXM192 + 12.4967 Root_MNXM199 + 8.06783 Root_MNXM231 + 30.3845 Root_MNXM236 + 5.95322 Root_MNXM25 + 1066.36 Root_MNXM284 + 45.9482 Root_MNXM2865 + 10.2585 Root_MNXM286 + 18.2 Root_MNXM293 + 33.4682 Root_MNXM2944 + 6.15095 Root_MNXM29 + 2227.82 Root_MNXM2 + 29.7473 Root_MNXM306 + 142.759 Root_MNXM32 + 6.28749 Root_MNXM344 + 6.28749 Root_MNXM360 + 102.342 Root_MNXM390 + 10.2585 Root_MNXM394 + 1.89973 Root_MNXM3 + 45.6342 Root_MNXM42 + 1492.16 Root_MNXM4897 + 1.89973 Root_MNXM51 + 50.4591 Root_MNXM53 + 41.7734 Root_MNXM55 + 3.45466 Root_MNXM61 + 250.408 Root_MNXM655 + 152.149 Root_MNXM722712 + 38.0022 Root_MNXM722719 + 21.3099 Root_MNXM76 + 6.71812 Root_MNXM78 + 60.3337 Root_MNXM82 + 36.2519 Root_MNXM8390 + 354.311 Root_MNXM880 + 82.6808 Root_MNXM89557 + 35.0128 Root_MNXM89803 + 1.88307 Root_MNXM90012 + 75.8243 Root_MNXM93 + 3.976 Root_MNXM97 + 120.057 Root_MNXM98 + 23.6161 Root_UDP-GLUCOSE → Root_BiomassRoot + 10.92 Root_MET-tRNAs + 40.691 Root_MNXM11 + 1.88307 Root_MNXM162355 + 1340.38 Root_MNXM17 + 1009.88 Root_MNXM1 + 284.697 Root_MNXM30 + 0.899732 Root_MNXM63 + 25.4945 Root_MNXM71 + 48.6961 Root_MNXM89576 + 47.9047 Root_MNXM90340 + 0.243643 Root_MNXM90665 + 36.7461 Root_MNXM90667 + 16.0322 Root_MNXM90668 + 36.5117 Root_MNXM90752 + 23.9382 Root_MNXM90753 + 0.188491 Root_MNXM90755 + 26.9478 Root_MNXM90879 + 36.2519 Root_MNXM90880 + 120.018 Root_MNXM90881 + 29.8354 Root_MNXM90883 + 37.0417 Root_MNXM90885 + 28.3815 Root_MNXM90886 + 35.0128 Root_MNXM91028  (cytosol)

461. Root R METHIONINE--TRNA-LIGASE-RXN c
   Root_MET-tRNAs + Root_MNXM3 + Root_MNXM61 → Root_MNXM11 + Root_MNXM14 + Root_MNXM16649  (cytosol)
   Genes: Root_GN7V-44635 or Root_GN7V-55823 or Root_GN7V-43044 or Root_GN7V-55328 or Root_GN7V-57675 or Root_GN7V-61768 or Root_GN7V-63746

462. Root R AMP-DEAMINASE-RXN c
   Root_MNXM14 + Root_MNXM1 + Root_MNXM2 → Root_MNXM125 + Root_MNXM15  (cytosol)
   Genes: Root_GN7V-42770 or Root_GN7V-43779 or Root_GN7V-50643 or Root_GN7V-56224 or Root_GN7V-56329 or Root_GN7V-59325 or Root_GN7V-60614

463. Root R IMP-DEHYDROG-RXN c
   Root_MNXM125 + Root_MNXM2 + Root_MNXM8 → Root_MNXM10 + Root_MNXM1 + Root_MNXM298  (cytosol)
   Genes: Root_GN7V-49813 or Root_GN7V-59130

464. Root R RXN-10745-NAD c
   Root_MNXM10 + Root_MNXM1 + Root_MNXM4 → Root_MNXM22 + Root_MNXM8  (cytosol)
   Genes: Root_GN7V-65412 or Root_GN7V-40491 or Root_GN7V-41966 or Root_GN7V-45885 or Root_GN7V-48192 or Root_GN7V-49317 or Root_GN7V-50188 or Root_GN7V-50569 or Root_GN7V-50851 or Root_GN7V-51779 or Root_GN7V-52398 or Root_GN7V-54261 or Root_GN7V-56857 or Root_GN7V-57414 or Root_GN7V-60306 or Root_GN7V-60887 or Root_GN7V-62266 or Root_GN7V-62557

465. Root R RXN-12440 c
   Root_MNXM129 + Root_MNXM1 + Root_MNXM22 → Root_MNXM250 + 2 Root_MNXM2  (cytosol)
   Genes: Root_GN7V-51371 or Root_GN7V-66646 or Root_GN7V-67004 or Root_GN7V-66229 or Root_GN7V-64993 or Root_GN7V-57833 or Root_GN7V-51428 or Root_GN7V-51969 or Root_GN7V-41889 or Root_GN7V-53242 or Root_GN7V-46867 or Root_GN7V-66899 or Root_GN7V-61834 or Root_GN7V-41364 or Root_GN7V-44035 or Root_GN7V-59729 or Root_GN7V-63811 or Root_GN7V-56637

466. Root R 1.8.5.1-RXN c
   Root_MNXM250 + 2 Root_MNXM57 → Root_MNXM129 + Root_MNXM151 + Root_MNXM1  (cytosol)
   Genes: Root_GN7V-48942 or Root_GN7V-52337 or Root_GN7V-63623 or Root_GN7V-64803 or Root_GN7V-65178 or Root_GN7V-65483 or Root_GN7V-65850 or Root_GN7V-65899 or Root_GN7V-66048 or Root_GN7V-66098 or Root_GN7V-66117 or Root_GN7V-66372 or Root_GN7V-66404 or Root_GN7V-66953 or Root_GN7V-67173 or Root_GN7V-63573

467. Root R RXN-15598 c
   Root_IRON(III) + Root_MNXM129 → Root_IRON(II) + Root_MNXM1844 + Root_MNXM1  (cytosol)
   Genes: Root_GN7V-64707 or Root_GN7V-64928 or Root_GN7V-65229 or Root_GN7V-65497 or Root_GN7V-65854 or Root_GN7V-65857 or Root_GN7V-66020 or Root_GN7V-66801 or Root_GN7V-67016 or Root_GN7V-67167 or Root_GN7V-67188

468. Root R RXN-12541 c
   2 Root_IRON(II) + 2 Root_MNXM4 → 2 Root_IRON(III) + 2 Root_MNXM330  (cytosol)

469. Root R SUPEROX-DISMUT-RXN c
   2 Root_MNXM1 + 2 Root_MNXM330 → Root_MNXM22 + Root_MNXM4  (cytosol)
   Genes: Root_GN7V-44609 or Root_GN7V-45494 or Root_GN7V-46596 or Root_GN7V-47450 or Root_GN7V-48220 or Root_GN7V-53680 or Root_GN7V-56310 or Root_GN7V-56419 or Root_GN7V-58175 or Root_GN7V-59212 or Root_GN7V-60028 or Root_GN7V-60793 or Root_GN7V-63353

470. Root R RXN-3521 c
   2 Root_MNXM129 + Root_MNXM22 → 2 Root_MNXM1844 + 2 Root_MNXM2  (cytosol)
   Genes: Root_GN7V-64993 or Root_GN7V-66229 or Root_GN7V-66646 or Root_GN7V-66899 or Root_GN7V-67004 or Root_GN7V-41364 or Root_GN7V-41889 or Root_GN7V-44035 or Root_GN7V-46867 or Root_GN7V-51371 or Root_GN7V-51428 or Root_GN7V-51969 or Root_GN7V-53242 or Root_GN7V-56637 or Root_GN7V-57833 or Root_GN7V-59729 or Root_GN7V-61834 or Root_GN7V-63811

471. Root R RXN-3522 c
   2 Root_MNXM1844 + Root_MNXM1 + Root_MNXM6 → 2 Root_MNXM129 + Root_MNXM5  (cytosol)
   Genes: Root_GN7V-44811 or Root_GN7V-50498

472. Root R RXN-3541 c
   4 Root_MNXM129 + Root_MNXM4 → 4 Root_MNXM1844 + 2 Root_MNXM2  (cytosol)
   Genes: Root_GN7V-57447 or Root_GN7V-64865 or Root_GN7V-65132 or Root_GN7V-65763 or Root_GN7V-67081 or Root_GN7V-41165 or Root_GN7V-43327 or Root_GN7V-44413 or Root_GN7V-44943 or Root_GN7V-46078 or Root_GN7V-46284 or Root_GN7V-46719 or Root_GN7V-46888 or Root_GN7V-47961 or Root_GN7V-48323 or Root_GN7V-50015 or Root_GN7V-50126 or Root_GN7V-50339 or Root_GN7V-50827 or Root_GN7V-51494 or Root_GN7V-54886 or Root_GN7V-56941 or Root_GN7V-57451 or Root_GN7V-58255 or Root_GN7V-58366 or Root_GN7V-58802 or Root_GN7V-59112 or Root_GN7V-59662 or Root_GN7V-60330 or Root_GN7V-61726 or Root_GN7V-62304

473. TRS_AMMONIUM
   0.25 Leave_MNXM2 + 0.25 Leave_MNXM3 + Root_MNXM15 + 0.25 Root_MNXM2 + 0.25 Root_MNXM3 → Leave_MNXM15 + 0.25 Leave_MNXM1 + 0.25 Leave_MNXM7 + 0.25 Leave_MNXM9 + 0.25 Root_MNXM1 + 0.25 Root_MNXM7 + 0.25 Root_MNXM9  (cytosol)

474. Root R 1.5.1.8-RXN c
   Root_MNXM1 + Root_MNXM20 + Root_MNXM6 + Root_MNXM78 → Root_MNXM2 + Root_MNXM384 + Root_MNXM5  (cytosol)
   Genes: Root_GN7V-48641 or Root_GN7V-59155

475. TRS_GLN
   0.25 Leave_MNXM2 + 0.25 Leave_MNXM3 + 0.25 Root_MNXM2 + Root_MNXM37 + 0.25 Root_MNXM3 → 0.25 Leave_MNXM1 + Leave_MNXM37 + 0.25 Leave_MNXM7 + 0.25 Leave_MNXM9 + 0.25 Root_MNXM1 + 0.25 Root_MNXM7 + 0.25 Root_MNXM9  (cytosol)

476. Leave R GLUTAMINE--TRNA-LIGASE-RXN c
   Leave_MNXM37 + Leave_MNXM3 + Leave_MNXM71 → Leave_MNXM10916 + Leave_MNXM11 + Leave_MNXM14  (cytosol)
   Genes: Leave_GN7V-42398 or Leave_GN7V-49021 or Leave_GN7V-50353 or Leave_GN7V-58108

477. Leave R RXN-15650 c
   Leave_MNXM575 + Leave_MNXM61 ⇌ Leave_MNXM276 + Leave_MNXM37  (cytosol)
   Genes: Leave_GN7V-50389 or Leave_GN7V-56211 or Leave_GN7V-43823 or Leave_GN7V-42211 or Leave_GN7V-47986

478. TSR_GLN
   0.25 Leave_MNXM2 + Leave_MNXM37 + 0.25 Leave_MNXM3 + 0.25 Root_MNXM2 + 0.25 Root_MNXM3 → 0.25 Leave_MNXM1 + 0.25 Leave_MNXM7 + 0.25 Leave_MNXM9 + 0.25 Root_MNXM1 + Root_MNXM37 + 0.25 Root_MNXM7 + 0.25 Root_MNXM9  (cytosol)

479. Root R 2-DEHYDROPANTOATE-REDUCT-RXN c
   Root_MNXM1 + Root_MNXM6 + Root_MNXM959 → Root_MNXM593 + Root_MNXM5  (cytosol)

480. Root R PANTOATE-BETA-ALANINE-LIG-RXN c
   Root_MNXM144 + Root_MNXM3 + Root_MNXM593 → Root_MNXM11 + Root_MNXM14 + Root_MNXM1 + Root_MNXM364  (cytosol)
   Genes: Root_GN7V-42423 or Root_GN7V-49893

481. Root R RXN-12019 c
   Root_MNXM105630 + Root_MNXM148 + Root_MNXM14 + 2 Root_MNXM1 → Root_MNXM287 + Root_MNXM96993  (cytosol)
   Genes: Root_GN7V-57753 or Root_GN7V-57103 or Root_GN7V-53124

482. Root R ADENYLYLSULFATASE-RXN c
   Root_MNXM287 + Root_MNXM2 → Root_MNXM14 + 2 Root_MNXM1 + Root_MNXM58  (cytosol)
   Genes: Root_GN7V-45291 or Root_GN7V-55529 or Root_GN7V-53442 or Root_GN7V-57683 or Root_GN7V-40966 or Root_GN7V-65003 or Root_GN7V-65943 or Root_GN7V-66061 or Root_GN7V-66113 or Root_GN7V-66553 or Root_GN7V-66750

483. Root R 2.7.7.1-RXN c
   Root_MNXM1 + Root_MNXM355 + Root_MNXM3 → Root_MNXM11 + Root_MNXM8  (cytosol)
   Genes: Root_GN7V-67005 or Root_GN7V-41394 or Root_GN7V-46041 or Root_GN7V-51385 or Root_GN7V-56116

484. Root R 1.5.1.9-RXN c
   Root_MNXM2 + Root_MNXM384 + Root_MNXM8 → Root_MNXM10 + Root_MNXM1 + Root_MNXM89557 + Root_MNXM89905  (cytosol)
   Genes: Root_GN7V-48641 or Root_GN7V-59155

485. Root R RXN-12754 c
   Root_MNXM10 + Root_MNXM2 → Root_MNXM5377  (cytosol)

486. Root R RXN-12752 c
   Root_MNXM5377 ⇌ Root_MNXM1964  (cytosol)
   Genes: Root_GN7V-51722 or Root_GN7V-65459

487. Root R 4.2.1.93-RXN c
   Root_MNXM1964 + Root_MNXM3 → Root_MNXM10 + Root_MNXM1 + Root_MNXM7 + Root_MNXM9  (cytosol)
   Genes: Root_GN7V-65869 or Root_GN7V-65879

488. Root R RXN0-5330-(NAD) c
   Root_MNXM10 + Root_MNXM176 + Root_MNXM1 → Root_MNXM202 + Root_MNXM8  (cytosol)
   Genes: Root_GN7V-58428 or Root_GN7V-45650 or Root_GN7V-63423 or Root_GN7V-44520 or Root_GN7V-62194 or Root_GN7V-62049 or Root_GN7V-43963 or Root_GN7V-43845 or Root_GN7V-55833 or Root_GN7V-61933 or Root_GN7V-42805 or Root_GN7V-41653 or Root_GN7V-47605 or Root_GN7V-53288 or Root_GN7V-64914 or Root_GN7V-64985 or Root_GN7V-65231 or Root_GN7V-65255 or Root_GN7V-65277 or Root_GN7V-65322 or Root_GN7V-65435 or Root_GN7V-65471 or Root_GN7V-66053 or Root_GN7V-66880

489. Root R ALLYSINE-DEHYDROG-RXN c
   Root_MNXM2 + Root_MNXM89905 + Root_MNXM8 → Root_MNXM10 + 2 Root_MNXM1 + Root_MNXM268  (cytosol)

490. Root R 2.7.7.13-RXN c
   Root_MNXM1 + Root_MNXM51 + Root_MNXM721 → Root_MNXM11 + Root_MNXM82  (cytosol)
   Genes: Root_GN7V-42597 or Root_GN7V-46438 or Root_GN7V-47333 or Root_GN7V-51872 or Root_GN7V-54288 or Root_GN7V-60421 or Root_GN7V-60462 or Root_GN7V-63757 or Root_GN7V-64368

491. Root R GDPMANDEHYDRA-RXN c
   Root_MNXM82 → Root_MNXM2 + Root_MNXM516  (cytosol)
   Genes: Root_GN7V-42885 or Root_GN7V-49966

492. TRS_L-ASPARTATE
   0.25 Leave_MNXM2 + 0.25 Leave_MNXM3 + 0.25 Root_MNXM2 + 0.25 Root_MNXM3 + Root_MNXM42 → 0.25 Leave_MNXM1 + Leave_MNXM42 + 0.25 Leave_MNXM7 + 0.25 Leave_MNXM9 + 0.25 Root_MNXM1 + 0.25 Root_MNXM7 + 0.25 Root_MNXM9  (cytosol)

493. Leave R ARGSUCCINSYN-RXN c
   Leave_MNXM211 + Leave_MNXM3 + Leave_MNXM42 → Leave_MNXM11 + Leave_MNXM14 + Leave_MNXM1 + Leave_MNXM722743  (cytosol)
   Genes: Leave_GN7V-50604 or Leave_GN7V-61864 or Leave_GN7V-42838 or Leave_GN7V-62794 or Leave_GN7V-42230 or Leave_GN7V-65644

494. Leave R ARGSUCCINLYA-RXN c
   Leave_MNXM722743 → Leave_MNXM70 + Leave_MNXM93  (cytosol)
   Genes: Leave_GN7V-52935 or Leave_GN7V-62180

495. TSR_ARG
   0.25 Leave_MNXM2 + 0.25 Leave_MNXM3 + Leave_MNXM70 + 0.25 Root_MNXM2 + 0.25 Root_MNXM3 → 0.25 Leave_MNXM1 + 0.25 Leave_MNXM7 + 0.25 Leave_MNXM9 + 0.25 Root_MNXM1 + Root_MNXM70 + 0.25 Root_MNXM7 + 0.25 Root_MNXM9  (cytosol)

496. Root R ACONITATEDEHYDR-RXN c
   Root_MNXM131 + Root_MNXM1 ⇌ Root_MNXM2 + Root_MNXM813  (cytosol)
   Genes: Root_GN7V-65505 or Root_GN7V-65581 or Root_GN7V-66543 or Root_GN7V-66916 or Root_GN7V-42623 or Root_GN7V-46281 or Root_GN7V-52038 or Root_GN7V-54208 or Root_GN7V-55513 or Root_GN7V-56050 or Root_GN7V-56776 or Root_GN7V-58050 or Root_GN7V-58920 or Root_GN7V-60027

497. TRS_GLT
   0.25 Leave_MNXM2 + 0.25 Leave_MNXM3 + 0.25 Root_MNXM2 + 0.25 Root_MNXM3 + Root_MNXM89557 → 0.25 Leave_MNXM1 + 0.25 Leave_MNXM7 + Leave_MNXM89557 + 0.25 Leave_MNXM9 + 0.25 Root_MNXM1 + 0.25 Root_MNXM7 + 0.25 Root_MNXM9  (cytosol)

498. Root R ACSERLY-RXN c
   Root_MNXM1 + Root_MNXM418 + Root_MNXM89582 → Root_MNXM26 + Root_MNXM55  (cytosol)
   Genes: Root_GN7V-50667 or Root_GN7V-42479 or Root_GN7V-51730 or Root_GN7V-63511 or Root_GN7V-57535 or Root_GN7V-44668 or Root_GN7V-56155 or Root_GN7V-49692 or Root_GN7V-42488 or Root_GN7V-63010 or Root_GN7V-52588 or Root_GN7V-63498 or Root_GN7V-47216 or Root_GN7V-42587 or Root_GN7V-47574 or Root_GN7V-54571 or Root_GN7V-56201 or Root_GN7V-48837 or Root_GN7V-58988

499. Root R CYSTEINE--TRNA-LIGASE-RXN c
   Root_MNXM162355 + Root_MNXM3 + Root_MNXM55 → Root_MNXM11 + Root_MNXM14 + Root_MNXM90012  (cytosol)
   Genes: Root_GN7V-43326 or Root_GN7V-44131 or Root_GN7V-44973 or Root_GN7V-52360 or Root_GN7V-55541

500. Root R ARGDECARBOX-RXN c
   2 Root_MNXM1 + Root_MNXM70 → Root_MNXM13 + Root_MNXM328  (cytosol)
   Genes: Root_GN7V-43021 or Root_GN7V-52890 or Root_GN7V-57005

501. Root R ISOCITDEH-RXN c
   Root_MNXM162 + Root_MNXM5 ⇌ Root_MNXM13 + Root_MNXM20 + Root_MNXM6  (cytosol)
   Genes: Root_GN7V-41191 or Root_GN7V-41964 or Root_GN7V-49349 or Root_GN7V-50896 or Root_GN7V-54368 or Root_GN7V-59138

502. Root R RXN0-5224 c
   Root_MNXM1 + Root_MNXM60 ⇌ Root_MNXM13 + Root_MNXM2  (cytosol)

503. Root R ALLANTOATE-DEIMINASE-RXN c
   2 Root_MNXM1 + Root_MNXM2 + Root_MNXM584 ⇌ Root_MNXM13 + Root_MNXM15 + Root_MNXM97019  (cytosol)

504. Root R ASNSYNA-RXN c
   Root_MNXM15 + Root_MNXM3 + Root_MNXM42 → Root_MNXM11 + Root_MNXM147 + Root_MNXM14 + 2 Root_MNXM1  (cytosol)
   Genes: Root_GN7V-64627 or Root_GN7V-65032 or Root_GN7V-45656 or Root_GN7V-47939 or Root_GN7V-52289 or Root_GN7V-53237 or Root_GN7V-56809 or Root_GN7V-60301 or Root_GN7V-62859

505. Root R ASPARAGHYD-RXN c
   Root_MNXM147 + Root_MNXM1 + Root_MNXM2 → Root_MNXM15 + Root_MNXM42  (cytosol)
   Genes: Root_GN7V-45075 or Root_GN7V-50587 or Root_GN7V-49592 or Root_GN7V-55296 or Root_GN7V-42716 or Root_GN7V-53100 or Root_GN7V-62762

506. Root R GLUTAMATE-DEHYDROGENASE-NADP+-RXN c
   Root_MNXM2 + Root_MNXM5 + Root_MNXM89557 ⇌ Root_MNXM15 + Root_MNXM1 + Root_MNXM20 + Root_MNXM6  (cytosol)
   Genes: Root_GN7V-43745 or Root_GN7V-45912 or Root_GN7V-50276 or Root_GN7V-53809 or Root_GN7V-63547 or Root_GN7V-63988

507. Root R GLUTAMINESYN-RXN c
   Root_MNXM15 + Root_MNXM3 + Root_MNXM89557 → Root_MNXM1 + Root_MNXM37 + Root_MNXM7 + Root_MNXM9  (cytosol)
   Genes: Root_GN7V-47920 or Root_GN7V-50185 or Root_GN7V-50283 or Root_GN7V-53236 or Root_GN7V-55666 or Root_GN7V-56667 or Root_GN7V-56833 or Root_GN7V-56947 or Root_GN7V-57534 or Root_GN7V-60144 or Root_GN7V-61211 or Root_GN7V-61885 or Root_GN7V-63540 or Root_GN7V-63589

508. Root R ARGININE--TRNA-LIGASE-RXN c
   Root_MNXM1 + Root_MNXM3 + Root_MNXM70 + Root_MNXM90751 → Root_MNXM11 + Root_MNXM14 + Root_MNXM162827  (cytosol)
   Genes: Root_GN7V-44795 or Root_GN7V-44963 or Root_GN7V-54401 or Root_GN7V-59835 or Root_GN7V-60250

509. Root R ASPAMINOTRANS-RXN c
   Root_MNXM20 + Root_MNXM42 ⇌ Root_MNXM1 + Root_MNXM46 + Root_MNXM89557  (cytosol)
   Genes: Root_GN7V-55492 or Root_GN7V-63780 or Root_GN7V-48344 or Root_GN7V-50509 or Root_GN7V-62172 or Root_GN7V-48800 or Root_GN7V-43846 or Root_GN7V-49869 or Root_GN7V-49377 or Root_GN7V-47897 or Root_GN7V-47759 or Root_GN7V-47635 or Root_GN7V-61625 or Root_GN7V-50050 or Root_GN7V-42854 or Root_GN7V-64674

510. Root R ATP-CITRATE-PRO-S--LYASE-RXN c
   Root_MNXM12 + Root_MNXM131 + Root_MNXM1 + Root_MNXM3 → Root_MNXM21 + Root_MNXM46 + Root_MNXM7 + Root_MNXM9  (cytosol)
   Genes: Root_GN7V-40936 or Root_GN7V-45274 or Root_GN7V-48631 or Root_GN7V-53058 or Root_GN7V-53768 or Root_GN7V-57385 or Root_GN7V-58292 or Root_GN7V-59896 or Root_GN7V-60578 or Root_GN7V-62431 or Root_GN7V-63846

511. Root R ACETYL-COA-ACETYLTRANSFER-RXN c
   2 Root_MNXM21 ⇌ Root_MNXM12 + Root_MNXM133  (cytosol)
   Genes: Root_GN7V-51440 or Root_GN7V-48250 or Root_GN7V-47291 or Root_GN7V-40728

512. Root R 6.2.1.34-RXN c
   Root_MNXM12 + Root_MNXM3 + Root_MNXM573 → Root_MNXM11 + Root_MNXM14 + Root_MNXM406  (cytosol)
   Genes: Root_GN7V-64294 or Root_GN7V-64041 or Root_GN7V-55874 or Root_GN7V-56289 or Root_GN7V-44532 or Root_GN7V-62463 or Root_GN7V-42736 or Root_GN7V-47330

513. Root R RXN-1106 c
   Root_MNXM1 + Root_MNXM406 + Root_MNXM6 → Root_MNXM12 + Root_MNXM5 + Root_MNXM858  (cytosol)
   Genes: Root_GN7V-64188

514. Root R RXN-12359 c
   Root_MNXM12 + Root_MNXM3 + Root_MNXM477 → Root_MNXM11 + Root_MNXM14 + Root_MNXM40  (cytosol)

515. Root R RXN-4703 c
   Root_MNXM2641 + Root_MNXM40 → Root_MNXM12 + Root_MNXM3550  (cytosol)
   Genes: Root_GN7V-64511 or Root_GN7V-52132 or Root_GN7V-45443 or Root_GN7V-57374 or Root_GN7V-50962 or Root_GN7V-50766 or Root_GN7V-62573 or Root_GN7V-56563 or Root_GN7V-50484 or Root_GN7V-55367 or Root_GN7V-42965 or Root_GN7V-41986 or Root_GN7V-60524 or Root_GN7V-59261

516. Root R RXN-2621 c
   Root_MNXM12 + Root_MNXM4499 → Root_MNXM443 + Root_MNXM602  (cytosol)
   Genes: Root_GN7V-50252 or Root_GN7V-49506 or Root_GN7V-42143 or Root_GN7V-65689 or Root_GN7V-67106

517. Root R 2.3.1.133-RXN c
   Root_MNXM264 + Root_MNXM602 → Root_MNXM12 + Root_MNXM2787  (cytosol)
   Genes: Root_GN7V-58092 or Root_GN7V-57698 or Root_GN7V-55372 or Root_GN7V-50370 or Root_GN7V-43990 or Root_GN7V-64351 or Root_GN7V-61876 or Root_GN7V-49808 or Root_GN7V-56075 or Root_GN7V-55278 or Root_GN7V-60590 or Root_GN7V-42848 or Root_GN7V-44519 or Root_GN7V-53575 or Root_GN7V-41728 or Root_GN7V-41140 or Root_GN7V-52180 or Root_GN7V-63044 or Root_GN7V-44942 or Root_GN7V-56656 or Root_GN7V-52217 or Root_GN7V-44461 or Root_GN7V-56294 or Root_GN7V-43907 or Root_GN7V-55858 or Root_GN7V-49708 or Root_GN7V-43366 or Root_GN7V-42892 or Root_GN7V-54892 or Root_GN7V-63725 or Root_GN7V-41725 or Root_GN7V-47742 or Root_GN7V-59236 or Root_GN7V-61678 or Root_GN7V-40812 or Root_GN7V-40809 or Root_GN7V-52789 or Root_GN7V-52687 or Root_GN7V-52645 or Root_GN7V-64695 or Root_GN7V-65136 or Root_GN7V-65910

518. Root R RXN-9623 c
   Root_MNXM108 + Root_MNXM12 + Root_MNXM3 → Root_MNXM11 + Root_MNXM14 + Root_MNXM88  (cytosol)
   Genes: Root_GN7V-51331 or Root_GN7V-48028 or Root_GN7V-52688 or Root_GN7V-58343 or Root_GN7V-57995 or Root_GN7V-45792 or Root_GN7V-61015 or Root_GN7V-61007 or Root_GN7V-63308 or Root_GN7V-45248 or Root_GN7V-40555 or Root_GN7V-62471 or Root_GN7V-57004 or Root_GN7V-61622 or Root_GN7V-43315 or Root_GN7V-61192 or Root_GN7V-48963 or Root_GN7V-54956 or Root_GN7V-60843 or Root_GN7V-47917 or Root_GN7V-46633 or Root_GN7V-44901 or Root_GN7V-61534 or Root_GN7V-64806

519. Root R PALMITOYL-COA-HYDROLASE-RXN c
   Root_MNXM2 + Root_MNXM88 → Root_MNXM108 + Root_MNXM12 + Root_MNXM1  (cytosol)
   Genes: Root_GN7V-48260 or Root_GN7V-41313 or Root_GN7V-57436 or Root_GN7V-50073 or Root_GN7V-42376 or Root_GN7V-43006 or Root_GN7V-57552 or Root_GN7V-52860 or Root_GN7V-49212 or Root_GN7V-41437 or Root_GN7V-64961 or Root_GN7V-65754 or Root_GN7V-66073 or Root_GN7V-67245

520. Root R RXN-9673 c
   Root_MNXM12 + Root_MNXM293 + Root_MNXM3 → Root_MNXM11 + Root_MNXM14 + Root_MNXM638  (cytosol)
   Genes: Root_GN7V-51331 or Root_GN7V-48028 or Root_GN7V-52688 or Root_GN7V-58343 or Root_GN7V-57995 or Root_GN7V-45792 or Root_GN7V-61015 or Root_GN7V-61007 or Root_GN7V-63308 or Root_GN7V-45248 or Root_GN7V-40555 or Root_GN7V-62471 or Root_GN7V-57004 or Root_GN7V-61622 or Root_GN7V-43315 or Root_GN7V-61192 or Root_GN7V-48963 or Root_GN7V-54956 or Root_GN7V-54676 or Root_GN7V-60843 or Root_GN7V-47917 or Root_GN7V-52733 or Root_GN7V-46633 or Root_GN7V-44901 or Root_GN7V-61534 or Root_GN7V-40702 or Root_GN7V-64806

521. Root R LINOLEOYL-RXN c
   Root_MNXM2 + Root_MNXM638 → Root_MNXM12 + Root_MNXM1 + Root_MNXM293  (cytosol)
   Genes: Root_GN7V-55786 or Root_GN7V-44109

522. Root R CYTIDEAM2-RXN c
   Root_MNXM1 + Root_MNXM2 + Root_MNXM338 → Root_MNXM15 + Root_MNXM288  (cytosol)
   Genes: Root_GN7V-43648 or Root_GN7V-53945 or Root_GN7V-59444 or Root_GN7V-61024

523. Root R GMP-SYN-NH3-RXN c
   Root_MNXM15 + Root_MNXM298 + Root_MNXM3 → Root_MNXM113 + Root_MNXM11 + Root_MNXM14 + 2 Root_MNXM1  (cytosol)

524. Root R GUANYL-KIN-RXN c
   Root_MNXM113 + Root_MNXM3 → Root_MNXM30 + Root_MNXM7  (cytosol)
   Genes: Root_GN7V-66692 or Root_GN7V-40631 or Root_GN7V-50096 or Root_GN7V-50294 or Root_GN7V-50818 or Root_GN7V-56129 or Root_GN7V-56831

525. Root R GDPKIN-RXN c
   Root_MNXM30 + Root_MNXM3 ⇌ Root_MNXM51 + Root_MNXM7  (cytosol)
   Genes: Root_GN7V-52215 or Root_GN7V-56959

526. Root R 4.1.1.32-RXN c
   Root_MNXM46 + Root_MNXM51 → Root_MNXM13 + Root_MNXM30 + Root_MNXM73  (cytosol)
   Genes: Root_GN7V-63099 or Root_GN7V-44934 or Root_GN7V-44890 or Root_GN7V-58263 or Root_GN7V-53393 or Root_GN7V-66714

527. Root R GDPREDUCT-RXN c
   Root_MNXM30 + Root_MNXM96993 → Root_MNXM148 + Root_MNXM2 + Root_MNXM436  (cytosol)

528. Root R RXN-9944 c
   Root_MNXM148 + 2 Root_MNXM169 + 2 Root_MNXM1 → 2 Root_MNXM178 + Root_MNXM96993  (cytosol)
   Genes: Root_GN7V-66867 or Root_GN7V-67232 or Root_GN7V-52955 or Root_GN7V-60871

529. Root R RXN-12878 c
   2 Root_MNXM178 + Root_MNXM2 + Root_MNXM89557 → Root_MNXM15 + 2 Root_MNXM169 + 2 Root_MNXM1 + Root_MNXM20  (cytosol)
   Genes: Root_GN7V-61857 or Root_GN7V-43205

530. Root R RXN-14325 c
   Root_MNXM121 + Root_MNXM15 + Root_MNXM3 → 2 Root_MNXM1 + Root_MNXM63 + Root_MNXM7 + Root_MNXM9  (cytosol)

531. Root R FADSYN-RXN c
   Root_MNXM119 + Root_MNXM1 + Root_MNXM3 → Root_MNXM11 + Root_MNXM33  (cytosol)
   Genes: Root_GN7V-49475 or Root_GN7V-59117 or Root_GN7V-61020 or Root_GN7V-62896

532. Root R FUMARYLACETOACETASE-RXN c
   2 Root_MNXM1 + Root_MNXM2 + Root_MNXM708 → Root_MNXM154 + Root_MNXM93  (cytosol)
   Genes: Root_GN7V-65056 or Root_GN7V-46349 or Root_GN7V-49318

533. Root R GLUTATHIONE-REDUCT-NADPH-RXN c
   Root_MNXM151 + Root_MNXM1 + Root_MNXM6 → 2 Root_MNXM57 + Root_MNXM5  (cytosol)
   Genes: Root_GN7V-65802 or Root_GN7V-67290 or Root_GN7V-43768 or Root_GN7V-49552 or Root_GN7V-51135 or Root_GN7V-58185 or Root_GN7V-60196

534. Root R GLU6PDEHYDROG-RXN c
   Root_MNXM508 + Root_MNXM5 → Root_MNXM1 + Root_MNXM429 + Root_MNXM6  (cytosol)
   Genes: Root_GN7V-45131 or Root_GN7V-46335 or Root_GN7V-47220 or Root_GN7V-49684 or Root_GN7V-53637 or Root_GN7V-55001 or Root_GN7V-57152 or Root_GN7V-60757 or Root_GN7V-61008 or Root_GN7V-63790

535. Root R GLUTDECARBOX-RXN c
   Root_MNXM1 + Root_MNXM89557 → Root_MNXM13 + Root_MNXM192  (cytosol)
   Genes: Root_GN7V-47392 or Root_GN7V-49994 or Root_GN7V-51444 or Root_GN7V-55649 or Root_GN7V-57198 or Root_GN7V-57590 or Root_GN7V-59891 or Root_GN7V-60531 or Root_GN7V-62013 or Root_GN7V-63409

536. Root R GLYC3PDEHYDROGBIOSYN-RXN c
   Root_MNXM1 + Root_MNXM6 + Root_MNXM77 → Root_MNXM5 + Root_MNXM66  (cytosol)

537. Root R MALIC-NADP-RXN c
   Root_MNXM5 + Root_MNXM98 → Root_MNXM13 + Root_MNXM23 + Root_MNXM6  (cytosol)
   Genes: Root_GN7V-66052 or Root_GN7V-42245 or Root_GN7V-44256 or Root_GN7V-51054 or Root_GN7V-52713 or Root_GN7V-53121 or Root_GN7V-54579 or Root_GN7V-54855 or Root_GN7V-56733 or Root_GN7V-57208 or Root_GN7V-57420 or Root_GN7V-58296 or Root_GN7V-62030 or Root_GN7V-63610

538. Root R ALANINE-AMINOTRANSFERASE-RXN c
   Root_MNXM20 + Root_MNXM32 ⇌ Root_MNXM23 + Root_MNXM89557  (cytosol)
   Genes: Root_GN7V-46060 or Root_GN7V-51425 or Root_GN7V-59124 or Root_GN7V-53081 or Root_GN7V-64082 or Root_GN7V-42853

539. Root R RXN-6161 c
   Root_MNXM1 + Root_MNXM23 → Root_MNXM13 + Root_MNXM75  (cytosol)